Pathway: Vitamin B6 metabolism - Thalassolituus oleivorans R6-15
KEGG pathway tor00750
Organism: Thalassolituus oleivorans R6-15 (Prokaryotes > Bacteria > other Gammaproteobacteria > Thalassolituus)
Derived from the reference map by orthology, which does not show that the pathway is active here.
Class: Metabolism > Metabolism of cofactors and vitamins

[Pyridoxal phosphate biosynthesis, erythrose-4P => pyridoxal-P (module M00124, complete in this genome)]
1) D-Erythrose 4-phosphate <=> 4-Phospho-D-erythronate. D-Erythrose 4-phosphate + NAD+ + H2O <=> 4-Phospho-D-erythronate + NADH + H+ (R01825, EC 1.2.1.72). Catalysed by D-erythrose 4-phosphate dehydrogenase: gapA (R615_15405).
2) 4-Phospho-D-erythronate <=> 2-Oxo-3-hydroxy-4-phosphobutanoate. 4-Phospho-D-erythronate + NAD+ <=> 2-Oxo-3-hydroxy-4-phosphobutanoate + NADH + H+ (R04210, EC 1.1.1.290). Catalysed by erythronate-4-phosphate dehydrogenase: R615_07980.
3) 2-Oxo-3-hydroxy-4-phosphobutanoate <=> O-Phospho-4-hydroxy-L-threonine. O-Phospho-4-hydroxy-L-threonine + 2-Oxoglutarate <=> 2-Oxo-3-hydroxy-4-phosphobutanoate + L-Glutamate (R05085, EC 2.6.1.52). Catalysed by phosphoserine aminotransferase: R615_06230.
4) O-Phospho-4-hydroxy-L-threonine => 2-Amino-3-oxo-4-phosphonooxybutyrate. O-Phospho-4-hydroxy-L-threonine + NAD+ <=> 2-Amino-3-oxo-4-phosphonooxybutyrate + NADH + H+ (R05681, EC 1.1.1.262). Catalysed by 4-hydroxythreonine-4-phosphate dehydrogenase: pdxA (R615_14410).
5) 2-Amino-3-oxo-4-phosphonooxybutyrate => 3-Amino-2-oxopropyl phosphate. 2-Amino-3-oxo-4-phosphonooxybutyrate <=> 3-Amino-2-oxopropyl phosphate + CO2 (R07406, EC 1.1.1.262). Catalysed by 4-hydroxythreonine-4-phosphate dehydrogenase: pdxA.
6) 3-Amino-2-oxopropyl phosphate => Pyridoxine phosphate. 3-Amino-2-oxopropyl phosphate + 1-Deoxy-D-xylulose 5-phosphate <=> Pyridoxine phosphate + Orthophosphate + 2 H2O (R05838, EC 2.6.99.2). Catalysed by pyridoxine 5-phosphate synthase: R615_12755.
7) Pyridoxine phosphate => Pyridoxal phosphate. Pyridoxine phosphate + Oxygen <=> Hydrogen peroxide + Pyridoxal phosphate (R00278, EC 1.4.3.5). Catalysed by pyridoxamine 5'-phosphate oxidase: R615_11085.

[Further reactions]
* O-Phospho-4-hydroxy-L-threonine => 4-Hydroxy-L-threonine. O-Phospho-4-hydroxy-L-threonine + H2O <=> 4-Hydroxy-L-threonine + Orthophosphate (R05086, EC 4.2.3.1). Catalysed by threonine synthase: R615_12470.
* Pyridoxine <=> Pyridoxal. Pyridoxine + Oxygen <=> Pyridoxal + Hydrogen peroxide (R01711, EC 1.4.3.5). Catalysed by pyridoxamine 5'-phosphate oxidase: R615_11085.
* Pyridoxamine phosphate => Pyridoxal phosphate. Pyridoxamine phosphate + H2O + Oxygen <=> Pyridoxal phosphate + Ammonia + Hydrogen peroxide (R00277, EC 1.4.3.5). Catalysed by pyridoxamine 5'-phosphate oxidase: R615_11085.
* Pyridoxamine <=> Pyridoxal. Pyridoxamine + H2O + Oxygen <=> Pyridoxal + Ammonia + Hydrogen peroxide (R01710, EC 1.4.3.5). Catalysed by pyridoxamine 5'-phosphate oxidase: R615_11085.

[Modules complete in this genome]
* Pyridoxal phosphate biosynthesis, erythrose-4P => pyridoxal-P (M00124)
